Gut microbiome atlas model msp_0431, a genome-scale metabolic model of [Eubacterium] sp. CAG:274 (metagenomic species pangenome msp_0431): subsystems with one or two reactions
The model file names no subsystems; reactions are grouped by the subsystem or pathway that their identifiers have in BiGG, VMH, KEGG or MetaCyc, so a group may be only a fragment of its pathway.

1. Pyrophosphate phosphohydrolase, EC 3.6.1.1
   H2O + PPi → 2 Phosphate + 2 H+  (cytosol)
Subsystem: (aminomethyl)phosphonate degradation

1. Superoxide:superoxide oxidoreductase, EC 1.15.1.1
   2 O2- → O2 + H2O2  (cytosol)
Subsystem: superoxide radicals degradation

1. D-Glucose-1-phosphate phosphohydrolase, EC 3.1.3.10
   H2O + Glucose-1-phosphate → Phosphate + D-Glucose + H+  (cytosol)
Subsystem: glucose and glucose-1-phosphate degradation

1. GTP 7,8-8,9-dihydrolase, EC 3.5.4.16
   H2O + GTP → Formate + H+ + 7,8-Dihydroneopterin 3'-triphosphate  (cytosol)
Subsystem: superpathway of chorismate metabolism

1. O-Acetyl-L-homoserine acetate-lyase (adding methanethiol), EC 2.5.1.49, 4.2.99.10
   MTTL + O-Acetyl-L-homoserine → Acetate + L-Methionine + H+  (cytosol)
Subsystem: S-methyl-5-thio-alpha-D-ribose 1-phosphate degradation II

1. Propanoate:CoA ligase (AMP-forming), EC 6.2.1.17, 6.2.1.1
   ATP + CoA + H+ + Propionate → PPi + AMP + Propionyl-CoA  (cytosol)
Subsystem: beta-alanine biosynthesis II

1. 4-hydroxybenzaldehyde:NAD+ oxidoreductase, EC 1.2.1.28, 1.2.1.64, 1.2.1.67
   H2O + NAD + p-Hydroxybenzaldehyde → NADH + 2 H+ + 4-Hydroxybenzoate  (cytosol)
Subsystem: Toluene degradation

1. UDP galactose:undecaprenyl-phosphate galactose phosphotransferase, EC 2.7.8.6
   UDP-galactose + Undecaprenylphosphate ⇌ UMP + alpha-D-Galactosyl-diphosphoundecaprenol  (cytosol)
Subsystem: succinoglycan biosynthesis

1. D-Gluconate:NAD+ 5-oxidoreductase, EC 1.1.1.69
   NADH + H+ + 5-Dehydrogluconate → NAD + GLCN  (cytosol)
2. D-Gluconate:NADP+ 5-oxidoreductase, EC 1.1.1.69
   NADPH + H+ + 5-Dehydrogluconate → NADP + GLCN  (cytosol)
Subsystem: L-idonate degradation

1. ATP:Sedoheptulose 7-phosphate 1-phosphotransferase, EC 2.7.1.11
   ATP + Sedoheptulose7-phosphate → ADP + Sedoheptulose 1,7-bisphosphate  (cytosol)
Subsystem: sedoheptulose bisphosphate bypass

1. Retinol:NAD+ oxidoreductase, EC 1.1.1.105, 1.1.1.1
   NADH + H+ + Retinal → NAD + Retinol  (cytosol)
Subsystem: Retinol metabolism

1. L-Aspartate-4-semialdehyde hydro-lyase (adding pyruvate and, EC 4.2.1.52
   Pyruvate + L-Aspartate4-semialdehyde → 2 H2O + H+ + Dihydrodipicolinate  (cytosol)
Subsystem: L-lysine biosynthesis I

1. 3alpha,7alpha,12alpha-Trihydroxy-5beta-cholanate:NAD+, EC 1.1.1.159
   NADH + H+ + 3alpha,12alpha-Dihydroxy-7-oxo-5beta-cholanate → NAD + Cholate  (cytosol)
Subsystem: glycocholate metabolism (bacteria)

1. (S)-3-Hydroxybutanoyl-CoA hydro-lyase, EC 4.2.1.17
   (S)-3-Hydroxybutyryl-CoA ⇌ H2O + Crotonyl-CoA  (cytosol)
2. primary_alcohol:NAD+ oxidoreductase, EC 1.1.1.1, 1.1.1.71
   NADH + H+ + RCHO → NAD + 1-Alcohol  (cytosol)
Subsystem: Fatty Acid Degradation

1. Cephalosporin-C acetylhdrolase, EC 3.1.1.41
   H2O + Cephalosporin C → Acetate + H+ + Deacetylcephalosporin C  (cytosol)
2. Penicillin hydrolase, EC 3.5.2.6
   H2O + Penam → H+ + Penicilloic acid  (cytosol)
Subsystem: Penicillin and cephalosporin biosynthesis

1. (R)-Propane-1,2-diol:NAD+ oxidoreductase, EC 1.1.1.77
   NADH + H+ + D-Lactaldehyde → NAD + (R)-1,2-Propanediol  (cytosol)
Subsystem: methylglyoxal degradation VI

1. O3-Acetyl-L-serine acetate-lyase (adding hydrogen sulfide), EC 2.5.1.47
   O-Acetyl-L-serine + Selenide ⇌ Acetate + H+ + Selenocysteine  (cytosol)
Subsystem: superpathway of seleno-compound metabolism

1. epsilon-Caprolactone lactonohydrolase, EC 3.1.1.17
   H2O + 2-Oxepanone → H+ + 6-Hydroxyhexanoate  (cytosol)
Subsystem: Caprolactam degradation

1. (5-Glutamyl)-peptide:amino-acid 5-glutamyltransferase, EC 2.3.2.2
   H2O + Leukotriene C4 ⇌ L-Glutamate + LTD4  (cytosol)
Subsystem: arachidonate metabolites biosynthesis

1. 5-Oxopent-3-ene-1,2,5-tricarboxylate carboxy-lyase, EC 4.1.1.68
   H+ + 5-Carboxy-2-oxohept-3-enedioate → CO2 + 2-Oxohept-3-enedioate  (cytosol)
Subsystem: 4-hydroxyphenylacetate degradation

1. 3-Ketolactose galactohydrolase, EC 3.2.1.23
   H2O + 3-Ketolactose → beta-D-Glucose + 3-Keto-beta-D-galactose  (cytosol)
Subsystem: lactose degradation II

1. beta-D-Glucosyl-2-coumarinate glucohydrolase, EC 3.2.1.21
   H2O + beta-D-Glucosyl-2-coumarinate → D-Glucose + 2-Coumarinate  (cytosol)
2. S-adenosyl-L-methionine:caffeoyl-CoA 3-O-methyltransferase, EC 2.1.1.104
   S-Adenosyl-L-methionine + 5-Hydroxyferuloyl-CoA ⇌ S-Adenosyl-homocysteine + H+ + Sinapoyl-CoA  (cytosol)
Subsystem: Phenylpropanoid biosynthesis

1. 2,5-dichloro-2,5-cyclohexadiene-1,4-diol:NAD+ oxidoreductase, EC 1.3.1.-
   NAD + 2,5-Dichloro-2,5-cyclohexadiene-1,4-diol → NADH + H+ + 2,5-Dichlorohydroquinone  (cytosol)
2. Chloroacetic acid halidohydrolase, EC 3.8.1.2, 3.8.1.3
   H2O + Chloroacetic acid ⇌ H+ + Cl- + Glycolate  (cytosol)
Subsystem: Chlorocyclohexane and chlorobenzene degradation

1. AMID5, EC 3.5.1.4
   H2O + Acrylamide → NH3 + Acrylate  (cytosol)
2. phenylacetonitrile aminohydrolase, EC 3.5.5.1
   NH3 + PACT → 2 H2O + H+ + Benzyl cyanide  (cytosol)
Subsystem: Styrene degradation

1. UDP-N-acetyl-D-mannosamine:N-acetyl-beta-D-, EC 2.4.1.187
   UDP-N-acetyl-D-mannosamine + Undecaprenyl diphospho N-acetyl-glucosamine ⇌ UDP + N-Acetyl-beta-D-mannosaminyl-1,4-N-acetyl-D- glucosaminyldiphosphoundecaprenol  (cytosol)
Subsystem: poly(ribitol phosphate) wall teichoic acid biosynthesis I (B. subtilis)

1. (S)-3-Hydroxybutanoyl-CoA:NADP+ oxidoreductase, EC 1.1.1.157
   NADPH + H+ + Acetoacetyl-CoA → NADP + 3-Hydroxybutanoyl-CoA  (cytosol)
Subsystem: acetyl-CoA fermentation to butanoate II

1. Acylamide aminohydrolase, EC 3.5.1.4
   H2O + Benzamide → NH3 + Benzoate  (cytosol)
2. Nitrile aminohydrolase, EC 3.5.5.1
   2 H2O + Cyanobenzene ⇌ NH3 + Benzoate  (cytosol)
Subsystem: Aminobenzoate degradation

1. rxn03874, EC 4.2.1.17
   H2O + Crotonyl-CoA ⇌ 3-Hydroxybutanoyl-CoA  (cytosol)
Subsystem: unsaturated, even numbered fatty acid beta-oxidation

1. sedoheptulose-7-phosphate:D-glyceraldehyde-3-phosphate, EC 2.2.1.1
   ribose-5-phosphate + Aminofructose 6-phosphate → Sedoheptulose7-phosphate + Iminoerythrose 4-phosphate  (cytosol)
Subsystem: Biosynthesis of ansamycins

1. alcohol:NAD+ oxidoreductase, EC 1.1.1.1
   NADH + H+ + 1-Naphthaldehyde → NAD + 1-Naphthalenemethanol  (cytosol)
2. alcohol:NAD+ oxidoreductase, EC 1.1.1.1
   NADH + H+ + 2-Naphthaldehyde → NAD + (2-Naphthyl)methanol  (cytosol)
Subsystem: Naphthalene degradation

1. 1,2-Dihydronaphthalene-1,2-diol dehydrogenase, EC 1.3.1.20
   NADP + 1,2-Dihydronaphthalene-1,2-diol → NADPH + H+ + 1,2-Naphthalenediol  (cytosol)
Subsystem: Metabolism of xenobiotics by cytochrome P450

1. S-adenosyl-L-methionine:precorrin-1 C-methyltransferase, EC 2.1.1.107
   S-Adenosyl-homocysteine + H+ + Precorrin 2 → S-Adenosyl-L-methionine + Precorrin 1  (cytosol)
2. S-adenosyl-L-methionine:uroporphyrinogen-III C-methyltransferase, EC 2.1.1.107
   S-Adenosyl-homocysteine + H+ + Precorrin 1 → S-Adenosyl-L-methionine + UroporphyrinogenIII  (cytosol)
Subsystem: adenosylcobalamin biosynthesis II (aerobic)

1. formyl-CoA:oxalate CoA-transferase, EC 2.8.3.16
   Oxalate + Formyl-CoA ⇌ Formate + Oxalyl-CoA  (cytosol)
Subsystem: oxalate degradation II

1. fatty-acid--CoA ligase (tetradecanoate), EC 6.2.1.3
   ATP + CoA + H+ + Myristic acid → PPi + AMP + Myristoyl-CoA  (cytosol)
Subsystem: long-chain fatty acid activation

1. GDPmannose:dolichyl-phosphate O-beta-D-mannosyltransferase, EC 2.4.1.83
   GDP-mannose + Dolichyl phosphate ⇌ GDP + Dolichyl phosphate D-mannose  (cytosol)
Subsystem: N-Glycan biosynthesis

1. S-(5-deoxy-D-ribos-5-yl)-L-homocysteine homocysteine-lyase, EC 4.4.1.21
   S-Ribosylhomocysteine → Homocysteine + 4-5-dihydroxy-2-3-pentanedione  (cytosol)
Subsystem: S-adenosyl-L-methionine cycle I

1. Acetyl-CoA:1-alkyl-sn-glycero-3-phosphate 2-O-acetyltransferase, EC 2.3.1.51
   Acyl-CoA + 1-Alkyl-sn-glycero-3-phosphate → CoA + 2-Acyl-1-alkyl-sn-glycero-3-phosphate  (cytosol)
Subsystem: Ether lipid metabolism

1. N-Acetyl-D-galactosaminyl-(N-acetylneuraminyl)-D-galactosyl-D-, EC 3.2.1.52
   H2O + GM2 → N-Acetyl-D-chondrosamine + GM3  (cytosol)
Subsystem: Glycosphingolipid biosynthesis - ganglio series

1. hydrogen:NADP+ oxidoreductase, EC 1.12.1.2
   NADP + H2 → NADPH + H+  (cytosol)
Subsystem: hydrogen oxidation III (anaerobic, NADP)

1. rxn07456, EC 6.3.5.5
   2 ATP + NH3 + H2CO3 → 2 ADP + Phosphate + H+ + Carbamoylphosphate  (cytosol)
Subsystem: UREA CYCLE

1. D-Ala-D-Ala dipeptidase, EC 3.4.13.22, 3.4.17.14
   H2O + Ala-Ala ⇌ 2 D-Alanine  (cytosol)
Subsystem: vancomycin resistance I

1. rxn07489, EC 3.1.3.-
   H2O + L-Galactose 1-phosphate → Phosphate + H+ + L-Galactose  (cytosol)
Subsystem: Ascorbate and aldarate metabolism

1. rxn07573, EC 1.1.1.-
   NADPH + H+ + 3-Oxostearoyl-CoA → NADP + 3-Hydroxystearoyl-CoA  (cytosol)
Subsystem: Biosynthesis of unsaturated fatty acids

1. 3-hydroxy-5-methylhex-4-enoyl-CoA hydro-lyase, EC 4.2.1.17
   H2O + (2E)-5-Methylhexa-2,4-dienoyl-CoA → 3-Hydroxy-5-methylhex-4-enoyl-CoA  (cytosol)
Subsystem: Geraniol degradation

1. UDP-N-acetylglucosamine:undecaprenylphosphate N-acetylglucosamine -1-phosphate transferase, EC 2.7.8.33
   UDP-N-acetylglucosamine + Undecaprenylphosphate ⇌ UMP + Undecaprenyl diphospho N-acetyl-glucosamine  (cytosol)
Subsystem: enterobacterial common antigen biosynthesis

1. 2-Oxogluterate dehydrogenase, EC 1.2.4.2, 1.8.1.4, 2.3.1.61
   NAD + CoA + 2-Oxoglutarate → NADH + CO2 + Succinyl-CoA  (cytosol)
Subsystem: superpathway of cytosolic glycolysis (plants), pyruvate dehydrogenase and TCA cycle

1. enoyl-[acyl-carrier-protein] reductase (NADH) (n-C16:0), EC 1.3.1.9
   NADH + H+ + (2E)-Hexadecenoyl-[acp] → NAD + Palmitoyl-ACP  (cytosol)
Subsystem: superpathway of fatty acid biosynthesis II (plant)

1. ketol-acid reductoisomerase (2-Acetolactate), EC 1.1.1.86
   NADPH + H+ + 2-Aceto-2-hydroxybutanoate → NADP + 2,3-Dihydroxy-3-methylvalerate  (cytosol)
Subsystem: superpathway of branched chain amino acid biosynthesis

1. Spermidine acetyltransferase, EC 2.3.1.57
   Acetyl-CoA + Spermidine → CoA + H+ + N1-Acetylspermidine  (cytosol)
Subsystem: spermine and spermidine degradation I

1. stearoyl-glycerol-3-phosphate O-acyltransferase, EC 2.3.1.15
   Glycerol-3-phosphate + strcoa → CoA + 1-octadecanoyl-sn-glycerol 3-phosphate  (cytosol)
Subsystem: superpathway of phospholipid biosynthesis I (bacteria)

1. protein N6-(octanoyl)lysine:sulfur sulfurtransferase, EC 2.8.1.8
   2 S-Adenosyl-L-methionine + 2 S + Protein N6-(octanoyl)lysine → 2 L-Methionine + 2 5'-Deoxyadenosine + Protein N6-(lipoyl)lysine  (cytosol)
Subsystem: Lipoic acid metabolism

1. S-sulfanylglutathione:oxygen oxidoreductase, EC 1.13.11.18
   H2O + O2 + S-Sulfanylglutathione → GSH + Sulfite  (cytosol)
Subsystem: sulfide oxidation III (persulfide dioxygenase)

1. 2-dehydro-L-idonate:NADP+ 5-oxidoreductase, EC 1.1.1.274
   NADP + L-Sorbosonate ⇌ NADPH + H+ + 2,5-diketo-D-gluconate  (cytosol)
Subsystem: ketogluconate metabolism

1. ATP synthase (four protons for one ATP) (periplasm), EC 3.6.3.14, 7.1.2.2
   ADP [cytosol] + Phosphate [cytosol] + 4 H+ [extracellularC] → H2O [cytosol] + ATP [cytosol] + 3 H+ [cytosol]
Subsystem: ATP biosynthesis

1. 4-Methyl-2-oxopentanoate:NAD+ oxidoreductase, EC 1.2.1.25
   ADP + Phosphate + Isovaleryl-CoA → ATP + CoA + Isovaleric acid  (cytosol)
Subsystem: L-leucine degradation I